AGORA2 Lactobacillus iners AB 1: genome-scale metabolic model of Lactobacillus iners AB 1 (version 2.01)
AGORA2 reconstructs the metabolism of human-associated microbes: drafts from KBase/ModelSEED refined with the DEMETER pipeline (Heinken et al. 2023, PMID 36658342).

The model has 905 reactions, 958 metabolites and 550 genes. Metabolites by compartment: cytoplasm 823, extracellular 135.
Reactions are grouped by the subsystem they have in other AGORA2 strains.

Subsystems (reactions, genes):
- Exchange/demand reaction: 144, 119
- Transport, extracellular: 115, 69
- Glycerophospholipid metabolism: 106, 32
- Cell wall biosynthesis: 58, 31
- Nucleotide interconversion: 56, 40
- Folate metabolism: 21, 20
- Glycolysis/gluconeogenesis: 20, 31
- O-glycan degradation: 19, 1
- Peptide metabolism: 18, 2
- Xenobiotics metabolism: 17, 12
- Fructose and mannose metabolism: 14, 18
- Starch and sucrose metabolism: 14, 12
- Pentose phosphate pathway: 13, 23
- Fatty acid synthesis: 13, 1
- Aminosugar metabolism: 12, 13
- Ubiquinone and other terpenoid-quinone biosynthesis: 12, 0
- Flavonoid, isoflavonoid, and polyphenol metabolism: 12, 12
- Miscellaneous: 11, 11
- Pyrimidine synthesis: 11, 17
- Galactose metabolism: 10, 11
- NAD metabolism: 10, 11
- Pyruvate metabolism: 9, 16
- Pyrimidine catabolism: 9, 9
- Fatty acid oxidation: 8, 5
- CoA synthesis: 8, 6
- Respiration: 8, 10
- Purine catabolism: 7, 12
- Vitamin B12 metabolism: 7, 1
- Alanine and aspartate metabolism: 7, 6
- Pentose and glucuronate interconversions: 7, 10
- Propanoate metabolism: 6, 13
- Arginine and proline metabolism: 6, 5
- Vitamin B2 metabolism: 6, 10
- Squalene and cholesterol synthesis: 6, 11
- Methionine and cysteine metabolism: 5, 10
- Valine, leucine, and isoleucine metabolism: 5, 2
- Thiamine metabolism: 5, 11
- Nucleotide salvage pathway: 4, 8
- Citric acid cycle: 4, 2
- Glutamate metabolism: 4, 4
- Terpenoid backbone biosynthesis: 4, 1
- Vitamin A metabolism: 4, 4
- Vitamin B6 metabolism: 4, 2
- Purine synthesis: 3, 3
- Nucleotide sugar metabolism: 3, 6
- Plant polysaccharide degradation: 3, 4
- Bile acid metabolism: 3, 2
- Cholesterol metabolism: 3, 2
- Sulfur metabolism: 3, 8
- Zeatin biosynthesis: 2, 2
- Tyrosine metabolism: 2, 2
- Glutathione metabolism: 2, 3
- N-glycan degradation: 2, 1
- Biotin metabolism: 2, 1
- Atrazine degradation: 2, 2
- C5-branched dibasic acid metabolism: 2, 3
- Beta-alanine metabolism: 2, 3
- Glycine, serine, alanine, and threonine metabolism: 2, 1
- Glyoxylate and dicarboxylate metabolism: 2, 3
- Histone phosphorylation: 2, 6
- Unassigned: 2, 4
- Others: 2, 5
- Aminobenzoate degradation: 1, 1
- Tryptophan metabolism: 1, 2
- Phenylalanine metabolism: 1, 1
- Heme synthesis: 1, 1
- Drug metabolism: 1, 1
- Urea cycle: 1, 0
- tRNA Charging: 1, 1
- Tetrahydrobiopterin metabolism: 1, 1
- Sphingolipid metabolism: 1, 1
- Inositol phosphate metabolism: 1, 1
- Biosynthesis of siderophore group nonribosomal peptides: 1, 1
- Lipopolysaccharide biosynthesis: 1, 2
- Ascorbate and aldarate metabolism: 1, 1
- Primary amine metabolism: 1, 1
- Histidine metabolism: 1, 1
- Cyanoamino acid metabolism: 1, 2
- Oxidative phosphorylation: 1, 2
- Selenoamino acid metabolism: 1, 1
- ROS detoxification: 1, 1
- CoA catabolism: 1, 1
- Bile acid synthesis: 1, 1
- Reactions with no subsystem: 1, 0